Drug metabolism - other enzymes in Gardnerella vaginalis
Subsystem of 2702.481 (emmamglass/bacterialvaginosis_interactions), a genome-scale metabolic model of Gardnerella vaginalis. It holds 5 reactions and 4 genes.
The model file names no subsystems; reactions are grouped by the subsystem or pathway that their identifiers have in BiGG, VMH, KEGG or MetaCyc, so a group may be only a fragment of its pathway.
Gene identifiers with a prefix, such as gvg:HMPREF0421_20441, appear to be sequence matches in KEGG and can belong to other species.

1. 6-Methylthiopurine 5'-Monophosphate Ribonucleotide:Diphosphate Phospho-D-Ribosyltransferase (rxn11766_c), EC 2.4.2.8
   6-Methylmercaptopurine + PRPP <=> 6-Methylthioinosine-5'-monophosphate + PPi + H+  (cytosol)
   Genes: gvg:HMPREF0421_20441

2. 6-Thioinosine 5'-Monophosphate:Diphosphate Phospho-D-Ribosyltransferase (rxn11765_c), EC 2.4.2.8
   Mercaptopurine + PRPP <=> 6-Thioinosine 5'-monophosphate + PPi + H+  (cytosol)
   Genes: gvg:HMPREF0421_20441

3. 6-thioinosine 5'-monophosphate:NAD+ oxidoreductase (rxn11768_c), EC 1.1.1.205
   H2O + NAD + 6-Thioinosine 5'-monophosphate <=> 6-Thioxanthine 5'-monophosphate + NADH + H+  (cytosol)
   Genes: gvg:HMPREF0421_20943 or gvh:HMPREF9231_0768

4. 6-Thioxanthine 5'-Monophosphate:L-Glutamine Amido-Ligase (Amp-Forming) (rxn11772_c), EC 6.3.5.2
   6-Thioxanthine 5'-monophosphate + H2O + ATP + L-Glutamine <=> 6-Thioguanosine monophosphate + PPi + AMP + L-Glutamate + 3 H+  (cytosol)
   Genes: gvh:HMPREF9231_0973

5. 6-Thioguanosine Monophosphate:Diphosphate Phospho-D-Ribosyltransferase (rxn11773_c), EC 2.4.2.8
   Thioguanine + PRPP <=> PPi + H+ + 6-Thioguanosine monophosphate  (cytosol)
   Genes: gvg:HMPREF0421_20441

Genes: gvh:HMPREF9231_0973, gvg:HMPREF0421_20441, gvg:HMPREF0421_20943, gvh:HMPREF9231_0768